SRR9220443.asm1 (Gibbons-Lab/2021_microbiome_course_data): Purine metabolism (De novo)
Organism: an organism or community that the file does not name
3 reactions and 4 genes.
The model file names no subsystems; reactions are grouped by the subsystem or pathway that their identifiers have in BiGG, VMH, KEGG or MetaCyc, so a group may be only a fragment of its pathway.

reaction | equation | compartment | EC | gene rule | PMID
PPRGL: Phosphoribosylamine---glycine ligase | ATP + Glycine + 5-Phospho-beta-D-ribosylamine ⇌ ADP + N1-(5-Phospho-D-ribosyl)glycinamide + H+ + Phosphate | cytosol | 6.3.4.13 | k141_20_61 | -
PRFGCL: Phosphoribosylformylglycinamidine cyclo-ligase | ATP + 2-(Formamido)-N1-(5-phospho-D-ribosyl)acetamidine → ADP + 5-amino-1-(5-phospho-D-ribosyl)imidazole + Phosphate + H+ | cytosol | 6.3.3.1 | k141_20_62 | -
AIRC1: Phosphoribosylaminoimidazole carboxylase  ATP dependent | 5-amino-1-(5-phospho-D-ribosyl)imidazole + ATP + CO2 + H2O → 5-amino-1-(5-phospho-D-ribosyl)imidazole-4-carboxylate + ADP + 2 H+ + Phosphate | cytosol | - | k141_20_51 and k141_20_52 | -

Genes: k141_20_51, k141_20_52, k141_20_61, k141_20_62